Draft network from reut, a genome-scale metabolic model of Ralstonia pseudosolanacearum GMI1000: subsystems with one or two reactions

Unassigned
1. catalase (CAT), EC 1.11.1.6
   2 h2o2 => 2 H2O + O2  (cytosol)

Nucleotide Salvage Pathway
1. adentylate kinase (GTP) (ADNK3), EC 2.7.4.3
   GTP C10H12N5O14P3 + AMP C10H12N5O7P + H+ <=> ADP C10H12N5O10P2 + GDP C10H12N5O11P2  (cytosol)
   Genes: RSc2533
2. adentylate kinase (ITP) (ADNK4), EC 2.7.4.3
   AMP C10H12N5O7P + ITP C10H11N4O14P3 + H+ <=> IDP C10H11N4O11P2 + ADP C10H12N5O10P2  (cytosol)
   Genes: RSc2533

Biphenyl degradation
1. biphenyl-2,3-diol 1,2-dioxygenase (BPHEDO1), EC 1.13.11.39
   bp23d + O2 => H+ + hophd  (cytosol)
   Genes: RSp0888
2. biphenyl-2,3-diol 1,2-dioxygenase (BPHEDO2), EC 1.13.11.39
   dhchph + O2 => H+ + hochphhd  (cytosol)
   Genes: RSp0888

D-glutamate metabolism
1. glutaminase (GLUN2), EC 3.5.1.38
   dgln + H2O => Ammonium + dglu  (cytosol)
   Genes: (RSc1306) or (no_ortholog)

Lipopolysaccharide Biosynthesis / Recycling
1. Lipopolysaccharide biosynthesis (LPS)
   0.42 ckdo + 0.28 udpg + 0.14 lipa + 0.28 cdpetn + 0.42 adphep => 0.42 CMP C9H12N3O8P + LPS + 0.28 UDP C9H11N2O12P2 + 0.42 ADP C10H12N5O10P2 + 0.28 CDP C9H12N3O11P2  (cytosol)

One carbon pool by Folate
1. aminomethyltransfer ase (AMTF2), EC 2.1.2.10
   5,10-Methenyltetrahydrofolate + H2O => H+ + 5-Formyltetrahydrofolate  (cytosol)
   Genes: (RSc3293) or (RSc1782)
2. 5-formyltetrahydrofolate cyclo-ligase (FORTF), EC 6.3.3.2
   5-Formyltetrahydrofolate + ATP C10H12N5O13P3 => 5,10-Methenyltetrahydrofolate + ADP C10H12N5O10P2 + Phosphate  (cytosol)
   Genes: RSc0089

Taurine and Hypotaurine metabolism
1. Taurine dioxygenase (TAUDO), EC 1.14.11.17
   akg + O2 + taur => so3 + Aminoacetaldehyde + CO2 + succ  (cytosol)
   Genes: (no_ortholog) or (no_ortholog) or (no_ortholog) or (no_ortholog) or (no_ortholog) or (no_ortholog) or (no_ortholog) or (no_ortholog) or (no_ortholog) or (RSc0746)

Ethylbenzene degradation
1. benzoyl acetyl-CoA thiolase (BZACCOAT2), EC 2.3.1.-
   CoA + bzaccoa => Acetyl-CoA + bzocoa  (cytosol)
   Genes: (no_ortholog) or (no_ortholog) or (no_ortholog) or (RSc3098) or (no_ortholog) or (RSp0139) or (RSc1774) or (no_ortholog) or (RSp0635) or (no_ortholog) or (RSp0397) or (no_ortholog) or (no_ortholog) or (RSp0265) or (no_ortholog) or (no_ortholog) or (RSc1564) or (no_ortholog) or (no_ortholog) or (RSp1012) or (RSc0431) or (no_ortholog) or (RSc2565) or (RSp1007)
2. benzoyl acetyl-CoA thiolase (BZACCOAT1), EC 2.3.1.16
   CoA + bzaccoa => bzocoa + Acetyl-CoA  (cytosol)
   Genes: (RSc0475) or (RSc2252) or (no_ortholog)

Bisphenol A degradation
1. 1-(4'-hydroxyphenyl)ethan ol dehydrogenase (14HPED), EC 1.1.1.-
   14hpeth + NAD+ => 4hactph + H+ + NADH  (cytosol)
   Genes: (no_ortholog) or (no_ortholog) or (no_ortholog) or (no_ortholog) or (no_ortholog) or (RSp0505) or (RSc0932) or (RSp1016) or (RSc1034) or (no_ortholog) or (no_ortholog) or (RSp0033)

Inositol Phosphate Metabolism
1. myo-inositol 1-phosphatase (MI1P), EC 3.1.3.25
   dmi1p + H2O => Phosphate + mi  (cytosol)
   Genes: RSc1160

Purine and Pyrimidine Biosynthesis
1. GAR transformylase-T (GARTFT), EC 2.1.2.-
   gar + formate + ATP C10H12N5O13P3 => Phosphate + fgam + H+ + ADP C10H12N5O10P2  (cytosol)
2. phosphoribosylamino imidazole carboxylase (PRAIZC2)
   cair <=> caiz  (cytosol)

Ubiquinone
1. NADH dehydrogenase (NADHDH), EC 1.6.5.3
   2 H+ + uq => uqh2  (cytosol)
   Genes: (RSc2061) or (RSc2060) or (RSc2062) or (RSc2057) or (RSc2056) or (RSc2059) or (RSc2058) or (RSc2051) or (RSc2052) or (RSc2049) or (RSc2050) or (RSc2053) or (RSc2054) or (RSc2055) or (RSc0087)

Fluorene degradation
1. 3,4-dihydroxyfluorene 4,4a-dioxygenase (34DHFD), EC 1.13.11.-
   34dhflu + O2 => hodhiybe + H+  (cytosol)
   Genes: (no_ortholog) or (no_ortholog) or (no_ortholog) or (RSp0316) or (RSp1529) or (no_ortholog)
2. 1,2-dihydroxyfluorene 1,1a-dioxygenase (12DHFD), EC 1.13.11.-
   O2 + 12dhflu => hodhiyb2e + H+  (cytosol)
   Genes: (no_ortholog) or (no_ortholog) or (no_ortholog) or (RSp0316) or (RSp1529) or (no_ortholog)

Transport, Inner Membrane
1. L-ascorbate transport via PEP:Pyr PTS (periplasm) (ASCBpts), EC 2.7.1.69
   ascb [extracellular space] + pep [cytosol] => pyr [cytosol] + H+ [cytosol] + L-ascorbate-6-phosphate [cytosol]
   Genes: RSc0346

D-alanine metabolism
1. D-alanine transaminase (DATA4), EC 2.6.1.21
   dala + akg <=> pyr + dglu  (cytosol)
   Genes: RSp0714
2. D-alanine-D-alanine ligase (ALAALAL), EC 6.3.2.4
   ATP C10H12N5O13P3 + 2 dala <=> D-Alanyl-D-alanine + H+ + Phosphate + ADP C10H12N5O10P2  (cytosol)
   Genes: RSc2842

Methane Metabolism
1. formaldehyde dehydrogenase (FALDHD), EC 1.1.1.284
   hmgth + NAD+ <=> H+ + NADH + fmgt  (cytosol)
   Genes: RSc0605

Calvin-Benson-Bassham cycle
1. CBBCYC
   3 CO2 + 9 ATP C10H12N5O13P3 + 5 H2O + 6 NADPH => 6 NADP+ + 3 H+ + 9 ADP C10H12N5O10P2 + 8 Phosphate + g3p  (cytosol)

C5-Branched Dibasic acid metabolism
1. succinyl-CoA synthetase (SUCCS), EC 6.2.1.5
   ATP C10H12N5O13P3 + CoA + itcn <=> Phosphate + ADP C10H12N5O10P2 + itcncoa  (cytosol)
   Genes: (RSc0555) or (RSc0554)

Fatty acid metabolism
1. enoyl-CoA hydratase (ENCOAH1), EC 4.2.1.17
   (S)-3-Hydroxybutanoyl-CoA <=> H2O + ccoa  (cytosol)
   Genes: (no_ortholog) or (RSc2873) or (no_ortholog) or (no_ortholog) or (no_ortholog) or (RSc2014) or (no_ortholog) or (RSp0647) or (no_ortholog) or (no_ortholog) or (no_ortholog) or (no_ortholog) or (no_ortholog) or (no_ortholog) or (no_ortholog) or (no_ortholog) or (RSc0267) or (RSc0304) or (no_ortholog) or (no_ortholog) or (no_ortholog) or (no_ortholog) or (no_ortholog) or (RSc0474) or (no_ortholog) or (no_ortholog) or (no_ortholog) or (no_ortholog) or (no_ortholog) or (no_ortholog) or (no_ortholog) or (no_ortholog) or (no_ortholog) or (no_ortholog) or (no_ortholog) or (no_ortholog) or (no_ortholog) or (no_ortholog) or (no_ortholog) or (no_ortholog) or (no_ortholog) or (no_ortholog) or (no_ortholog) or (no_ortholog) or (no_ortholog) or (RSc0476) or (no_ortholog)

Pentose and glucuronate interconversion
1. altronate hydrolase (ALTRNH), EC 4.2.1.7
   dalt => H2O + kdg  (cytosol)
   Genes: (no_ortholog) or (RSp1615)

Galactose metabolism
1. Galactitol-1-phosphate dehydrogenase (GALT1PD), EC 1.1.1.251
   Galactitol 1-phosphate + NAD+ <=> H+ + NADH + t6p  (cytosol)
2. UDPglucose 4-epimerase (UDPG4E), EC 5.1.3.2
   udpg <=> UDPgalactose  (cytosol)
   Genes: (no_ortholog) or (RSp1101)

Transport, Outer Membrane
1. ATPase (isomaltose) (IMLTAP), EC 3.6.1.-
   ATP C10H12N5O13P3 [cytosol] + imal [extracellular space] + H2O [cytosol] => H+ [cytosol] + imal [cytosol] + ADP C10H12N5O10P2 [cytosol] + Phosphate [cytosol]
   Genes: (RSp0228) or (no_ortholog) or (RSc3326) or (no_ortholog)

Inositol metabolism
1. malonate-semialdehyde dehydrogenase (acetylating) (MSDHA), EC 1.2.1.27
   NAD+ + CoA + 3opp => Acetyl-CoA + CO2 + NADH  (cytosol)
   Genes: (RSp0650) or (no_ortholog) or (RSp1055)

unclear reaction
1. unclear reaction (MISRXN)
   pyr + g3p => 4-Methyl-5-(2-hydroxyethyl)-thiazole  (cytosol)

1,2-Dichloroethane degradation
1. aldehyde dehydrogenase (NAD+) (ALHD15), EC 1.2.1.3
   H2O + NAD+ + chacald => 2 H+ + chac + NADH  (cytosol)
   Genes: (no_ortholog) or (no_ortholog) or (no_ortholog) or (RSc2350) or (RSp0226) or (no_ortholog) or (RSp0827) or (no_ortholog) or (no_ortholog) or (no_ortholog) or (no_ortholog) or (no_ortholog) or (no_ortholog) or (RSc3128)

1- and 2-Methylnaphthalenedegradation
1. alcohol dehydrogenase (ACLDn), EC 1.1.1.1
   hmnapth + NAD+ => NADH + napthah + H+  (cytosol)
   Genes: (no_ortholog) or (no_ortholog) or (RSc2891) or (RSc1505) or (RSc0194) or (no_ortholog) or (no_ortholog) or (no_ortholog)